agita_genomic (mishakula-group/Dechloromonas_agitata_GSM): L-phenylalanine biosynthesis II
Organism: an organism or community that the file does not name
4 reactions and 2 genes.

reaction | equation | compartment | EC | gene rule | PMID
L-arogenate hydro-lyase (decarboxylating; L-phenylalanine-forming) | H+-c0 + Pretyrosine-c0 → H2O-c0 + CO2-c0 + L-Phenylalanine-c0 | cytosol | 4.2.1.51 | NZ_KI912532_1_3332689_3331628 | -
Chorismate pyruvatemutase | Chorismate-c0 → Prephenate-c0 | cytosol | 5.4.99.5 | NZ_KI912532_1_3332689_3331628 | -
prephenate hydro-lyase (decarboxylating; phenylpyruvate-forming) | H+-c0 + Prephenate-c0 → H2O-c0 + CO2-c0 + Phenylpyruvate-c0 | cytosol | 4.2.1.51 | NZ_KI912532_1_3332689_3331628 | -
L-arogenate:2-oxoglutarate aminotransferase | Oxaloacetate-c0 + Pretyrosine-c0 ⇌ L-Aspartate-c0 + Prephenate-c0 | cytosol | 2.6.1.57 | NZ_KI912532_1_2686672_2685488 | -